One subsystem of AGORA 1.03 Silanimonas lenta DSM 16282, a genome-scale metabolic model of Silanimonas lenta DSM 16282: 15 reactions and 9 genes.

reaction | equation | compartment | EC | gene rule | PMID
NAD Kinase | ATP + NAD+ => ADP + H+ + NADP+ | cytosol | 2.7.1.23 | g.207277.CDS.389 | -
NAD kinase (dTTP) | dTTP + NAD+ => dTDP + H+ + NADP+ | cytosol | 2.7.1.23 | g.207277.CDS.389 | -
NAD Nucleosidase | H2O + NAD+ => ADPribose + H+ + Nicotinamide | cytosol | 3.2.2.5, 3.2.2.6, 3.5.1.- | - | -
nicotinamidase | H2O + Nicotinamide => Nicotinate + Ammonium | cytosol | 3.5.1.19 | - | -
NAPRTase | H+ + Nicotinate + 5-Phospho-alpha-D-ribose 1-diphosphate => Nicotinate D-ribonucleotide + Diphosphate | cytosol | 2.4.2.11 | unknown gene | -
Nicotinate-Nucleotide Adenylyltransferase | ATP + H+ + Nicotinate D-ribonucleotide => Deamino-NAD+ + Diphosphate | cytosol | 2.7.7.1, 2.7.7.18 | g.207277.CDS.1278 or g.207277.CDS.1278 | -
NAD synthase (nh3) | ATP + Deamino-NAD+ + Ammonium => AMP + H+ + NAD+ + Diphosphate | cytosol | 6.3.1.5, 6.3.5.1 | g.207277.CDS.1328 | -
NAD Synthase (Glutamine-Hydrolysing) | ATP + Deamino-NAD+ + L-glutamine + H2O => AMP + L-glutamate(1-) + H+ + NAD+ + Diphosphate | cytosol | 6.3.5.1 | g.207277.CDS.1328 | -
Nicotinate-nucleotide dimethylbenzimidazole phosphoribosyltransferase | 5,6-Dimethylbenzimidazole + Nicotinate D-ribonucleotide => N1-(5-Phospho-alpha-D-ribosyl)-5,6-dimethylbenzimidazole + H+ + Nicotinate | cytosol | 2.4.2.21 | unknown gene | -
Nicotinate D-Ribonucleotide Phosphohydrolase | H2O + Nicotinate D-ribonucleotide => Nicotinate D-ribonucleoside + phosphate | cytosol | 3.1.3.-, 3.1.3.5 | g.207277.CDS.40 | -
nicotinamide-nucleotide adenylyltransferase | ATP + H+ + NMN => NAD+ + Diphosphate | cytosol | 2.7.7.1, 2.7.7.18 | g.207277.CDS.1278 | -
NMN phosphatase | ADP + H+ + NMN => ATP + N-Ribosylnicotinamide | cytosol | - | g.207277.CDS.1664 | -
Nicotinate-Nucleotide Diphosphorylase (Carboxylating) | 2 H+ + 5-Phospho-alpha-D-ribose 1-diphosphate + quinolinate(2-) => CO2 + Nicotinate D-ribonucleotide + Diphosphate | cytosol | 2.4.2.19 | g.207277.CDS.1180 | -
NAD(P) transhydrogenase (B-specific) | NAD+ + NADPH <=> NADH + NADP+ | cytosol | - | (g.207277.CDS.1893 or g.207277.CDS.1356) or g.207277.CDS.1593 | -
NAD(P) transhydrogenase | 2 H+ [extracellular space] + NADH [cytosol] + NADP+ [cytosol] => 2 H+ [cytosol] + NAD+ [cytosol] + NADPH [cytosol] | several | 1.6.1.1 | g.207277.CDS.1593 and (g.207277.CDS.1356 or g.207277.CDS.1893) | -

Subsystem: NAD metabolism